One subsystem of AGORA2 Staphylococcus aureus CN79, a genome-scale metabolic model of Staphylococcus aureus CN79, version 2.01: 7 reactions and 9 genes.

- Formate + NAD+ -> CO2 + NADH in the cytosol. Formate Dehydrogenase (EC 1.2.1.2), encoded by CN79_RS15540 or CN79_RS04850 or CN79_RS15405. Rhea 15988; KEGG R00519; MetaNetX MNXR99475.
- CO2 + glycolaldehyde -> H+ + 3-hydroxypyruvate in the cytosol. Glycoaldehyde:CO2 ligase (EC 4.1.1.40), no gene assigned. MetaNetX MNXR3013.
- Oxidized ferredoxin + 2 L-glutamate <-> 2-Oxoglutarate + Reduced ferredoxin + L-glutamine in the cytosol. glu-L[c]:ferredoxin oxidoreductase (transaminating) (EC 1.4.7.1), encoded by 1242970.3.2406_5.peg. MetaNetX MNXR35431.
- glyoxylate + H2O + NAD+ -> 2 H+ + NADH + oxalate(2-) in the cytosol. Glyoxylate Oxidase, encoded by CN79_RS13725 or CN79_RS14670. MetaNetX MNXR100304.
- glyoxylate + H+ + NADH -> glycolate + NAD+ in the cytosol. Glycolate dehydrogenase (NAD) (EC 1.1.1.26), encoded by (CN79_RS15520 or CN79_RS08490) and (CN79_RS08490 or CN79_RS15520). MetaNetX MNXR2759.
- glyoxylate + H+ + NADPH -> glycolate + NADP+ in the cytosol. Glycolate Dehydrogenase (NADP) (EC 1.1.1.79), encoded by (CN79_RS08490 or CN79_RS15520) and (CN79_RS15520 or CN79_RS08490). Rhea 10995; KEGG R00465; MetaNetX MNXR100332.
- 2-phosphonatoglycolate(3-) + H2O -> glycolate + phosphate in the cytosol. Phosphoglycolate Phosphatase (EC 3.1.3.18), encoded by CN79_RS05230. MetaNetX MNXR4193.

Genes: CN79_RS15540, CN79_RS04850, CN79_RS15405, 1242970.3.2406_5.peg, CN79_RS13725, CN79_RS14670, CN79_RS15520, CN79_RS08490, CN79_RS05230

Subsystem: Glyoxylate and dicarboxylate metabolism